One subsystem of Published model iAbaylyiV4, a genome-scale metabolic model of Acinetobacter baylyi ADP1: 1 reaction and 1 gene.
The model file names no subsystems; reactions are grouped by the subsystem or pathway that their identifiers have in BiGG, VMH, KEGG or MetaCyc, so a group may be only a fragment of its pathway.

- formaldehyde + thf → 5,10-methylene-thf + h2o in the cytosol. formaldehyde thf binding, encoded by SPONT.

Subsystem: formaldehyde assimilation I (serine pathway)